One subsystem of AGORA2 Enterococcus faecalis UAA907, a genome-scale metabolic model of Enterococcus faecalis UAA907, version 2.01: 7 reactions and 6 genes.

1. 4-hydroxy-tetrahydrodipicolinate synthase
   L-Aspartate 4-semialdehyde + Pyruvate ⇌ 4-hydroxy-tetrahydrodipicolinate + Water + proton  (cytosol)
   Genes: 1157376.3.1155.peg

2. 4-hydroxy-tetrahydrodipicolinate reductase
   4-hydroxy-tetrahydrodipicolinate + proton + Nicotinamide adenine dinucleotide - reduced ⇌ Water + Nicotinamide adenine dinucleotide + 2,3,4,5-Tetrahydrodipicolinate  (cytosol)
   Genes: 1157376.3.1511.peg

3. L,L-diaminopimelate aminotransferase (irreversible)
   L-glutamate + Water + proton + 2,3,4,5-Tetrahydrodipicolinate → LL-2,6-Diaminoheptanedioate + 2-Oxoglutarate  (cytosol)
   Genes: 1157376.3.1106.peg

4. diaminopimelate epimerase, EC 5.1.1.7
   LL-2,6-Diaminoheptanedioate ⇌ meso-2,6-Diaminoheptanedioate  (cytosol)
   Genes: SCS_RS05435

5. Acetyl-L,L-diaminopimelate aminotransferase, EC 2.6.1.-
   2-Oxoglutarate + N6-Acetyl-LL-2,6-diaminoheptanedioate ⇌ N Acetyl L 2 amino 6 oxopimelate + L-glutamate  (cytosol)
   Genes: 1157376.3.1107.peg

6. N-acetyl-L,L-diaminopimelate deacetylase irreversible
   Water + N6-Acetyl-LL-2,6-diaminoheptanedioate → LL-2,6-Diaminoheptanedioate + Acetate  (cytosol)
   Genes: 1157376.3.403_17.peg

7. lysine decarboxylase, EC 4.1.1.18
   proton + L-lysine → 1,5-Diaminopentane + Carbon dioxide  (cytosol)

Genes: 1157376.3.1106.peg, 1157376.3.1511.peg, 1157376.3.1155.peg, 1157376.3.1107.peg, 1157376.3.403_17.peg, SCS_RS05435

Subsystem: Lysine metabolism